One subsystem of 698954.3 (emmamglass/Gardnerella_Pangenome), a genome-scale metabolic model of Gardnerella vaginalis 6420B: 3 reactions and 4 genes.
The model file names no subsystems; reactions are grouped by the subsystem or pathway that their identifiers have in BiGG, VMH, KEGG or MetaCyc, so a group may be only a fragment of its pathway.
Identifiers like ccv:CCV52592_0433 are KEGG genes, often of other species, which seem to stand in for this genome's matching genes.

- L-Malate ⇌ H2O + Fumarate in the cytosol. Fumarate Hydratase (EC 4.2.1.2), encoded by ccv:CCV52592_0433.
- Q + Succinate ⇌ QH2 + Fumarate in the cytosol. Complex_II (EC 1.3.5.1), encoded by gva:HMPREF0424_0636 or gva:HMPREF0424_0867.
- NAD + L-Malate ⇌ Oxaloacetate + NADH + H+ in the cytosol. Malate Dehydrogenase (Nad) (EC 1.1.1.299, 1.1.1.37), encoded by gva:HMPREF0424_0584.

Genes: ccv:CCV52592_0433, gva:HMPREF0424_0584, gva:HMPREF0424_0636, gva:HMPREF0424_0867

Subsystem: Citrate cycle (TCA cycle)